Hyphomicrobium-nitrativorans (paromita98/RECONSTRUCTION-OF-GENOME-SCALE-METABOLIC-MODEL): 4-coumarate degradation (anaerobic)
Organism: Hyphomicrobium nitrativorans
9 reactions.

reaction | equation | compartment | EC | gene rule | PMID
rxn00964_c0: 4-Hydroxybenzoate:CoA ligase (AMP-forming) | ATP + CoA + 4-Hydroxybenzoate -> AMP + PPi + 4-Hydroxybenzoyl-CoA | cytosol | 6.2.1.27 | - | -
rxn01182_c0: 4-Coumarate:CoA ligase (AMP-forming) | ATP + CoA + 4-Coumarate -> H+ + AMP + PPi + 4-Coumaroyl-CoA | cytosol | 6.2.1.12 | - | -
rxn01427_c0: Caffeate:CoA ligase (AMP-forming) | ATP + CoA + Caffeate -> H+ + AMP + PPi + Caffeoyl-CoA | cytosol | 6.2.1.12 | - | -
rxn01571_c0: Ferulate:CoA ligase (AMP-forming) | ATP + CoA + Ferulate -> H+ + AMP + PPi + Feruloyl-CoA | cytosol | 6.2.1.34 | - | -
rxn01590_c0: Sinapate:CoA ligase (AMP-forming) | ATP + CoA + Sinapate -> H+ + AMP + PPi + Sinapoyl-CoA | cytosol | 6.2.1.12 | - | -
rxn01613_c0: trans-Cinnamate:CoA ligase (AMP-forming) | ATP + CoA + (E)-Cinnamate -> H+ + AMP + PPi + Cinnamoyl-CoA | cytosol | 6.2.1.12 | - | -
rxn03969_c0: vanillin:NAD oxidoreductase | H2O + NAD + Vanillin -> 2 H+ + NADH + Vanillate | cytosol | 1.2.1.67 | - | -
rxn04437_c0: 4-coumarate:CoA ligase (AMP-forming) | ATP + CoA + 5-Hydroxyferulate -> AMP + PPi + 5-Hydroxyferuloyl-CoA | cytosol | 6.2.1.12 | - | -
rxn12681_c0: Vanillin: NAD oxidoreductase (34dhbald) | H2O + NAD + Protocatechualdehyde <-> H+ + NADH + Protocatechuate | cytosol | 1.2.1.67 | - | -